Tryptophan metabolism - Streptococcus suis T15
KEGG pathway ssui00380
Organism: Streptococcus suis T15 (Prokaryotes > Bacteria > Bacilli > Streptococcus)
Derived from the reference map by orthology, which does not show that the pathway is active here.
Class: Metabolism > Amino acid metabolism

Reactions
(Indol-3-yl)acetamide => Indole-3-acetate. (Indol-3-yl)acetamide + H2O <=> Indole-3-acetate + Ammonia (R03096, EC 3.5.1.4). Catalysed by amidase: amiE (T15_0307).
2-Oxoadipate => Glutaryl-CoA. 2-Oxoadipate + CoA + NAD+ <=> Glutaryl-CoA + CO2 + NADH + H+ (R01933, EC 1.2.1.-). Catalysed by dihydrolipoyl dehydrogenase: lpd (T15_1896).
Acetoacetyl-CoA => Acetyl-CoA. 2 Acetyl-CoA <=> CoA + Acetoacetyl-CoA (R00238, EC 2.3.1.9). Catalysed by acetyl-CoA C-acetyltransferase: atoB (T15_1653).
